L-ornithine biosynthesis II in Ectocarpus
Subsystem of phaeogem Ectocarpus sp3 FEMALE, a genome-scale metabolic model of Ectocarpus. It holds 4 reactions and 7 genes.

reaction | equation | compartment | EC | gene rule | PMID
L-Glutamate:NAD+ oxidoreductase (deaminating) | NAD(P)+ + H2O + L-glutamate <=> NAD(P)H + 2-oxoglutarate + ammonium + H+ | cytosol | - | Ecto_sp3_F_contig312_9095_1 | -
Ornithine--oxo-glutarate aminotransferase | L-ornithine + 2-oxoglutarate <=> L-glutamate + L-glutamate-5-semialdehyde | cytosol | - | Ecto_sp3_F_contig5648_13467_1 | -
ATP:L-glutamate 5-phosphotransferase | L-glutamate + ATP => γ-L-glutamyl 5-phosphate + ADP | cytosol | - | (Ecto_sp3_F_contig38179_10464_1) or (Ecto_sp3_F_contig38179_10463_1) or (Ecto_sp3_F_contig15661_3911_1) or (Ecto_sp3_F_contig15661_3911_1 and Ecto_sp3_F_contig38179_10463_1 and Ecto_sp3_F_contig12896_2253_1) or (Ecto_sp3_F_contig10477_483_1) or (Ecto_sp3_F_contig15661_3911_1 and Ecto_sp3_F_contig38179_10463_1 and Ecto_sp3_F_contig38179_10464_1 and Ecto_sp3_F_contig12896_2253_1) or (Ecto_sp3_F_contig38179_10463_1 and Ecto_sp3_F_contig12896_2253_1) | -
L-Glutamate-5-semialdehyde:NADP+ 5-oxidoreductase (phosphorylationg) | γ-L-glutamyl 5-phosphate + NADPH + H+ => L-glutamate-5-semialdehyde + phosphate + NADP+ | cytosol | - | (Ecto_sp3_F_contig38179_10464_1) or (Ecto_sp3_F_contig38179_10463_1) or (Ecto_sp3_F_contig15661_3911_1) or (Ecto_sp3_F_contig15661_3911_1 and Ecto_sp3_F_contig38179_10463_1 and Ecto_sp3_F_contig12896_2253_1) or (Ecto_sp3_F_contig15661_3911_1 and Ecto_sp3_F_contig38179_10463_1 and Ecto_sp3_F_contig38179_10464_1 and Ecto_sp3_F_contig12896_2253_1) or (Ecto_sp3_F_contig38179_10463_1 and Ecto_sp3_F_contig12896_2253_1) | -

Genes: Ecto_sp3_F_contig312_9095_1, Ecto_sp3_F_contig38179_10464_1, Ecto_sp3_F_contig38179_10463_1, Ecto_sp3_F_contig15661_3911_1, Ecto_sp3_F_contig12896_2253_1, Ecto_sp3_F_contig10477_483_1, Ecto_sp3_F_contig5648_13467_1